Phenylalanine metabolism in Acinetobacter pittii ANC 4050
Subsystem of AGORA2 Acinetobacter pittii ANC 4050, a genome-scale metabolic model of Acinetobacter pittii ANC 4050, version 2.01. It holds 21 reactions and 35 genes.

- D-Erythrose 4-phosphate + H2O + Phosphoenolpyruvate -> 2-Dehydro-3-deoxy-D-arabino-heptonate 7-phosphate + phosphate in the cytosol. 3-deoxy-D-arabino-heptulosonate 7-phosphate synthetase (EC 4.1.2.15), encoded by unknown genes and (F931_RS07560 or F931_RS09345).
- 2-Dehydro-3-deoxy-D-arabino-heptonate 7-phosphate -> 3-Dehydroquinate + phosphate in the cytosol. 3-dehydroquinate synthase (EC 4.2.3.4), encoded by WP_016142885.1 or F931_RS19600.
- 3-Dehydroquinate -> 3-Dehydroshikimate + H2O in the cytosol. 3-dehydroquinate dehydratase, irreversible (EC 4.2.1.10), encoded by F931_RS07690 or F931_RS06960 or WP_016140685.1.
- 3-Dehydroshikimate -> Protocatechuate + H2O in the cytosol. 3-Dehydroshikimate hydro-lyase (EC 4.2.1.118), encoded by F931_RS07695 or WP_016140817.1.
- 3-Dehydroshikimate + H+ + NADPH <-> NADP+ + Shikimate in the cytosol. shikimate dehydrogenase (EC 1.1.1.25), encoded by F931_RS19990 or WP_016142952.1.
- ATP + Shikimate -> ADP + H+ + Shikimate 5-phosphate in the cytosol. shikimate kinase (EC 2.7.1.71), encoded by 1217691.3.3099_1.peg.
- Phosphoenolpyruvate + Shikimate 5-phosphate <-> 5-O-(1-Carboxyvinyl)-3-phosphoshikimate + phosphate in the cytosol. 3-phosphoshikimate 1-carboxyvinyltransferase (EC 2.5.1.19), encoded by 1217691.3.375_23.peg.
- 5-O-(1-Carboxyvinyl)-3-phosphoshikimate -> chorismate + phosphate in the cytosol. chorismate synthase (EC 4.2.3.5), encoded by 1217691.3.1042_9.peg.
- chorismate -> Prephenate in the cytosol. chorismate mutase (EC 5.4.99.5), encoded by 1217691.3.374_10_13.peg.
- L-Arogenate + Oxaloacetate <-> L-aspartate + Prephenate in the cytosol. L-arogenate:2-oxoglutarate aminotransferase (EC 2.6.1.57), encoded by 1217691.3.1241_21.peg or 1217691.3.1277_21.peg or 1217691.3.1293_21.peg or 1217691.3.1419_21.peg or 1217691.3.2216_20.peg or 1217691.3.2606_21.peg or 1217691.3.2722_16.peg or 1217691.3.2857_21.peg or 1217691.3.2919_21.peg or 1217691.3.617_21.peg.
- H+ + Prephenate -> CO2 + H2O + keto-phenylpyruvate in the cytosol. prephenate dehydratase (EC 4.2.1.51), encoded by 1217691.3.374_10_13.peg.
- 2-Oxoglutarate + L-phenylalanine <-> L-glutamate + keto-phenylpyruvate in the cytosol. Phenylalanine Transaminase (EC 2.6.1.1, 2.6.1.42, 2.6.1.5, 2.6.1.57, 2.6.1.58, 2.6.1.9), encoded by 1217691.3.1241_21.peg or 1217691.3.1277_21.peg or 1217691.3.1293_21.peg or 1217691.3.1419_21.peg or 1217691.3.2216_20.peg or 1217691.3.2606_21.peg or 1217691.3.2722_16.peg or 1217691.3.2857_21.peg or 1217691.3.2919_21.peg or 1217691.3.617_21.peg.
- O2 + keto-phenylpyruvate -> 2-Hydroxyphenylacetate + CO2 in the cytosol. Phenylpyruvate:Oxygen Oxidoreductase (Hydroxylating, Decarboxylating) (EC 1.13.11.27), encoded by (WP_016142684.1 or F931_RS18465) or (WP_016142684.1 or F931_RS18465).
- H+ + L-phenylalanine -> CO2 + 2-phenylethanamine in the cytosol. L-Phenylalanine Carboxy-Lyase (EC 4.1.1.28, 4.1.1.53), encoded by F931_RS18300 or WP_016142655.1.
- H2O + O2 + 2-phenylethanamine -> Hydrogen peroxide + Ammonium + phenylacetaldehyde in the cytosol. Phenethylamine Oxidase (EC 1.4.3.21, 1.4.3.4, 1.4.3.6), encoded by WP_050501297.1.
- H2O + NAD+ + phenylacetaldehyde -> 2 H+ + NADH + phenylacetate in the cytosol. Phenylacetaldehyde:NAD+ Oxidoreductase Phenylalanine Metabolism Styrene Degradation (EC 1.2.1.5), encoded by F931_RS07840.
- ATP + CoA + phenylacetate -> AMP + phenylacetyl-CoA(4-) + Diphosphate in the cytosol. Phenylacetate Coenzyme A Ligase (EC 6.2.1.30), encoded by F931_RS10995.
- H2O + O2 + phenylacetyl-CoA(4-) -> cis-dihydrodiol derivative of phenylacetyl-CoA in the cytosol. predicted multicomponent oxygenase/reductase subunit for phenylacetic acid degradation (EC 1.14.13.149), no gene assigned.
- CoA + cis-dihydrodiol derivative of phenylacetyl-CoA + H2O -> Acetyl-CoA + 3-hydroxyadipyl-CoA in the cytosol. Beta-ketoadipyl-CoA thiolase (EC 2.3.1.16), no gene assigned.
- L-phenylalanine <-> trans-Cinnamate + Ammonium in the cytosol. L-Phenylalanine ammonia-lyase, encoded by F931_RS18525 or WP_000421598.1.
- Pyrroloquinoline-quinone + Quinate -> 3-Dehydroquinate + Reduced pyrroloquinoline-quinone in the cytosol. Quinate:pyrroloquinoline-quinone 5-oxidoreductase (EC 1.1.99.25), encoded by F931_RS07705.